valinebiosynthesis in an organism or community that the file does not name
Subsystem of Core_model_1_0_0_alpha (Subasree514/Flux_Simulations), a genome-scale metabolic model of an organism or community that the file does not name. It holds 3 reactions.

1. ACETOLACTSYN-RXN:Acetolactate synthase (ACETOLACTSYN_RXN_p), EC 2.2.1.6
   H+ + 2 Pyruvate → 2-ACETO-LACTATE + CARBON-DIOXIDE  (plastid)

2. ACETOLACTREDUCTOISOM-RXN:Ketol-acid reductoisomerase (ACETOLACTREDUCTOISOM_RXN_p), EC 1.1.1.86
   2-ACETO-LACTATE + H+ + NADPH → NADP + DIOH_ISOVALERATE  (plastid)

3. DIHYDROXYISOVALDEHYDRAT-RXN:Dihydroxy-acid dehydratase (DIHYDROXYISOVALDEHYDRAT_RXN_p), EC 4.2.1.9
   DIOH_ISOVALERATE → 2-KETO-ISOVALERATE + H2O  (plastid)